Cardiolipin Biosynthesis CL(18:0/16:1(9Z)/16:1(9Z)/18:1(11Z)) (SMP0078168, PW079184)

Organism: Bos taurus
Category: Metabolic

Reactions and transport
1. NADH + Dihydroxyacetone phosphate + Hydrogen Ion => NAD + Glycerol 3-phosphate; enzyme: Glycerol-3-phosphate dehydrogenase [NAD(+)], cytoplasmic (GPD1)
2. Stearoyl-CoA + Glycerol 3-phosphate => Coenzyme A + LPA(18:0/0:0); enzyme: Dihydroxyacetone phosphate acyltransferase (GNPAT)
3. LPA(18:0/0:0) + Palmitoleyl-CoA => Coenzyme A + PA(18:0/16:1(9Z)); enzyme: 1-acyl-sn-glycerol-3-phosphate acyltransferase delta (AGPAT4)
4. Transport: PA(18:0/16:1(9Z)) [Mitochondrial Outer Membrane] => PA(18:0/16:1(9Z)) [Mitochondrial Inner Membrane]
5. Cytidine triphosphate + PA(18:0/16:1(9Z)) => Pyrophosphate + CDP-DG(18:0/16:1(9Z)); enzyme: Phosphatidate cytidylyltransferase 2 (CDS2); EC 2.7.7.41
6. CDP-DG(18:0/16:1(9Z)) + Glycerol 3-phosphate => Cytidine monophosphate + PGP(18:0/16:1(9Z)); enzyme: CDP-diacylglycerol--glycerol-3-phosphate 3-phosphatidyltransferase, mitochondrial (PGS1); EC 2.7.8.5
7. Water + PGP(18:0/16:1(9Z)) => PG(18:0/16:1(9Z)) + Phosphate; enzyme: Protein tyrosine phosphatase, mitochondrial 1 (PTPMT1)
8. CDP-DG(16:1(9Z)/18:1(11Z)) + PG(18:0/16:1(9Z)) => Cytidine monophosphate + CL(18:0/16:1(9Z)/16:1(9Z)/18:1(11Z)); enzyme: CRLS1 protein (CRLS1)

Linked pathways
Glycolysis via Dihydroxyacetone phosphate

Proteins
Glycerol-3-phosphate dehydrogenase [NAD(+)], cytoplasmic (GPD1, Q5EA88); Phosphatidate cytidylyltransferase 2 (CDS2, A0JNC1); Dihydroxyacetone phosphate acyltransferase (GNPAT, A4IF87); CDP-diacylglycerol--glycerol-3-phosphate 3-phosphatidyltransferase, mitochondrial (PGS1, Q2KJ28); CRLS1 protein (CRLS1, A5PJS7); Protein tyrosine phosphatase, mitochondrial 1 (PTPMT1, Q2NKZ7); 1-acyl-sn-glycerol-3-phosphate acyltransferase delta (AGPAT4, Q5E9R2)

Metabolites
CDP-DG(16:1(9Z)/18:1(11Z)); CDP-DG(18:0/16:1(9Z)); CL(18:0/16:1(9Z)/16:1(9Z)/18:1(11Z)); Coenzyme A; Cytidine monophosphate; Cytidine triphosphate; Dihydroxyacetone phosphate; Glycerol 3-phosphate; Hydrogen Ion; LPA(18:0/0:0); NAD; NADH; PA(18:0/16:1(9Z)); PG(18:0/16:1(9Z)); PGP(18:0/16:1(9Z)); Palmitoleyl-CoA; Phosphate; Pyrophosphate; Stearoyl-CoA; Water

Description
Cardiolipin (CL) is an important component of the inner mitochondrial membrane where it constitutes about 20% of the total lipid composition. It is essential for the optimal function of numerous enzymes that are involved in mitochondrial energy metabolism. (Wikipedia) Cardiolipin biosynthesis occurs mainly in the mitochondria, but there also exists an alternative synthesis route for CDP-diacylglycerol that takes place in the endoplasmic reticulum. This second route may supplement this pathway. All membrane-localized enzymes are coloured dark green in the image. First, dihydroxyacetone phosphate (or glycerone phosphate) from glycolysis is used by the cytosolic enzyme glycerol-3-phosphate dehydrogenase [NAD(+)] to synthesize sn-glycerol 3-phosphate. Second, the mitochondrial outer membrane enzyme glycerol-3-phosphate acyltransferase esterifies an acyl-group to the sn-1 position of sn-glycerol 3-phosphate to form 1-acyl-sn-glycerol 3-phosphate (lysophosphatidic acid or LPA). Third, the enzyme 1-acyl-sn-glycerol-3-phosphate acyltransferase converts LPA into phosphatidic acid (PA or 1,2-diacyl-sn-glycerol 3-phosphate) by esterifying an acyl-group to the sn-2 position of the glycerol backbone. PA is then transferred to the inner mitochondrial membrane to continue cardiolipin synthesis. Fourth, magnesium-dependent phosphatidate cytidylyltransferase catalyzes the conversion of PA into CDP-diacylglycerol. Fifth, CDP-diacylglycerol--glycerol-3-phosphate 3-phosphatidyltransferase synthesizes phosphatidylglycerophosphate (PGP). Sixth, phosphatidylglycerophosphatase and protein-tyrosine phosphatase dephosphorylates PGP to form phosphatidylglycerol (PG). Last, cardiolipin synthase catalyzes the synthesis of cardiolipin by transferring a phosphatidyl group from a second CDP-diacylglycerol to PG. It requires a divalent metal cation cofactor.